Cardiolipin Biosynthesis CL(i-13:0/14:0/i-18:0/a-21:0) (SMP0677610)

Organism: Rattus norvegicus
Category: Metabolite Pathway / Metabolic
Propagated by homology from SMP0231593

Summary:
Cardiolipin (CL) is an important component of the inner mitochondrial membrane where it constitutes about 20% of the total lipid composition. It is essential for the optimal function of numerous enzymes that are involved in mitochondrial energy metabolism (Wikipedia). Cardiolipin biosynthesis occurs mainly in the mitochondria, but there also exists an alternative synthesis route for CDP-diacylglycerol that takes place in the endoplasmic reticulum. This second route may supplement this pathway. All membrane-localized enzymes are coloured dark green in the image. First, dihydroxyacetone phosphate (or glycerone phosphate) from glycolysis is used by the cytosolic enzyme glycerol-3-phosphate dehydrogenase [NAD(+)] to synthesize sn-glycerol 3-phosphate. Second, the mitochondrial outer membrane enzyme glycerol-3-phosphate acyltransferase esterifies an acyl-group to the sn-1 position of sn-glycerol 3-phosphate to form 1-acyl-sn-glycerol 3-phosphate (lysophosphatidic acid or LPA). Third, the enzyme 1-acyl-sn-glycerol-3-phosphate acyltransferase converts LPA into phosphatidic acid (PA or 1,2-diacyl-sn-glycerol 3-phosphate) by esterifying an acyl-group to the sn-2 position of the glycerol backbone. PA is then transferred to the inner mitochondrial membrane to continue cardiolipin synthesis. Fourth, magnesium-dependent phosphatidate cytidylyltransferase catalyzes the conversion of PA into CDP-diacylglycerol. Fifth, CDP-diacylglycerol--glycerol-3-phosphate 3-phosphatidyltransferase synthesizes phosphatidylglycerophosphate (PGP). Sixth, phosphatidylglycerophosphatase and protein-tyrosine phosphatase dephosphorylates PGP to form phosphatidylglycerol (PG). Last, cardiolipin synthase catalyzes the synthesis of cardiolipin by transferring a phosphatidyl group from a second CDP-diacylglycerol to PG. It requires a divalent metal cation cofactor.

References:
PMID 15057822, PMID 22673903, PMID 15489334, PMID 15632090